Organism: Bos taurus
Category: Metabolite Pathway / Metabolic
Propagated by homology from SMP0034910

## Summary
A triglyceride (TG, triacylglycerol, TAG, or triacylglyceride) is an ester derived from glycerol and three fatty acids. Triglycerides are the main constituents of body fat in humans and other animals, as well as vegetable fat. They are also present in the blood to enable the bidirectional transference of adipose fat and blood glucose from the liver, and are a major component of human skin oils (Wikipedia). De novo biosynthesis of triglycerides is also known as the phosphatidic acid pathway, and it is mainly associated with the liver and adipose tissue. All membrane-localized enzymes are coloured dark green in the image. First, dihydroxyacetone phosphate (or glycerone phosphate) from glycolysis is used by the cytosolic enzyme glycerol-3-phosphate dehydrogenase [NAD(+)] to synthesize sn-glycerol 3-phosphate. Second, the mitochondrial outer membrane enzyme glycerol-3-phosphate acyltransferase esterifies an acyl-group to the sn-1 position of sn-glycerol 3-phosphate to form 1-acyl-sn-glycerol 3-phosphate (lysophosphatidic acid or LPA). The next three steps are localized to the endoplasmic reticulum membrane. The enzyme 1-acyl-sn-glycerol-3-phosphate acyltransferase converts LPA into phosphatidic acid (1,2-diacyl-sn-glycerol 3-phosphate) by esterifying an acyl-group to the sn-2 position of the glycerol backbone. Next, magnesium-dependent phosphatidate phosphatase catalyzes the conversion of phosphatidic acid into diacylglycerol. Last, the enzyme diacylglycerol O-acyltransferase synthesizes triacylglycerol from diacylglycerol and a fatty acyl-CoA.

## Proteins
Glycerol-3-phosphate dehydrogenase [NAD(+)], cytoplasmic (GPD1, Q5EA88); Dihydroxyacetone phosphate acyltransferase (GNPAT, A4IF87); Lipin 1 (LPIN1, E1BPE8); Diacylglycerol O-acyltransferase 1 (DGAT1, Q8MK44); 1-acyl-sn-glycerol-3-phosphate acyltransferase alpha (AGPAT1, Q95JH2)

## Metabolites
Arachidonyl-CoA; Coenzyme A; DG(20:3(5Z,8Z,11Z)/20:3(8Z,11Z,14Z)/0:0); Dihomo-gamma-Linolenoyl-CoA; Dihydroxyacetone phosphate; Glycerol 3-phosphate; Hydrogen Ion; LPA(20:3(5Z,8Z,11Z)/0:0); Meadoyl-CoA; NAD; NADH; PA(20:3(5Z,8Z,11Z)/20:3(8Z,11Z,14Z)); Phosphate; TG(20:3(5Z,8Z,11Z)/20:3(8Z,11Z,14Z)/20:4(5Z,8Z,11Z,14Z)); Water

## Steps
1. NADH + Dihydroxyacetone phosphate + Hydrogen Ion => NAD + Glycerol 3-phosphate; enzyme: Glycerol-3-phosphate dehydrogenase [NAD(+)], cytoplasmic (GPD1)
2. Meadoyl-CoA + Glycerol 3-phosphate => Coenzyme A + LPA(20:3(5Z,8Z,11Z)/0:0); enzyme: Dihydroxyacetone phosphate acyltransferase (GNPAT)
3. Transport: LPA(20:3(5Z,8Z,11Z)/0:0) [Mitochondrial Outer Membrane] => LPA(20:3(5Z,8Z,11Z)/0:0) [Endoplasmic Reticulum Membrane]
4. Dihomo-gamma-Linolenoyl-CoA + LPA(20:3(5Z,8Z,11Z)/0:0) => Coenzyme A + PA(20:3(5Z,8Z,11Z)/20:3(8Z,11Z,14Z)); enzyme: 1-acyl-sn-glycerol-3-phosphate acyltransferase alpha (AGPAT1)
5. Water + PA(20:3(5Z,8Z,11Z)/20:3(8Z,11Z,14Z)) => DG(20:3(5Z,8Z,11Z)/20:3(8Z,11Z,14Z)/0:0) + Phosphate; enzyme: Lipin 1 (LPIN1)
6. DG(20:3(5Z,8Z,11Z)/20:3(8Z,11Z,14Z)/0:0) + Arachidonyl-CoA => Coenzyme A + TG(20:3(5Z,8Z,11Z)/20:3(8Z,11Z,14Z)/20:4(5Z,8Z,11Z,14Z)); enzyme: Diacylglycerol O-acyltransferase 1 (DGAT1)

## Linked pathways
Glycolysis via Dihydroxyacetone phosphate

## References
PMID 8944226, PMID 16305752, PMID 11860120, PMID 19393038, PMID 11827942, PMID 12077321

Pathway: De Novo Triacylglycerol Biosynthesis TG(20:3(5Z,8Z,11Z)/20:3(8Z,11Z,14Z)/20:4(5Z,8Z,11Z,14Z)) (SMP0076606, PW077622)